AGORA2 Bacillus cereus ATCC 14579: genome-scale metabolic model of Bacillus cereus ATCC 14579 (version 2.01)
AGORA2 reconstructs the metabolism of human-associated microbes: drafts from KBase/ModelSEED refined with the DEMETER pipeline (Heinken et al. 2023, PMID 36658342).

The model has 1903 reactions, 1764 metabolites and 1776 genes. Metabolites by compartment: cytosol 1588, extracellular space 176.

Subsystems (reactions, genes):
- Glycerophospholipid metabolism: 202, 92
- Exchange/demand reaction: 188, 153
- Transport, extracellular: 185, 238
- Fatty acid synthesis: 127, 28
- Cell wall biosynthesis: 77, 56
- Nucleotide interconversion: 69, 83
- Arginine and proline metabolism: 45, 86
- Valine, leucine, and isoleucine metabolism: 44, 57
- Methionine and cysteine metabolism: 38, 79
- Glycolysis/gluconeogenesis: 38, 79
- Xenobiotics metabolism: 38, 47
- Flavonoid, isoflavonoid, and polyphenol metabolism: 36, 26
- Reactions with no subsystem: 28, 86
- Ubiquinone and other terpenoid-quinone biosynthesis: 26, 19
- Citric acid cycle: 26, 32
- Folate metabolism: 26, 42
- Pyruvate metabolism: 25, 57
- Starch and sucrose metabolism: 24, 27
- Pentose phosphate pathway: 24, 42
- Glycine, serine, alanine, and threonine metabolism: 23, 57
- Pyrimidine synthesis: 23, 42
- Peptide metabolism: 20, 13
- Histidine metabolism: 19, 42
- Tryptophan metabolism: 19, 43
- Pyrimidine catabolism: 19, 30
- Fructose and mannose metabolism: 18, 37
- NAD metabolism: 18, 35
- Miscellaneous: 17, 48
- Propanoate metabolism: 15, 39
- Purine catabolism: 14, 44
- Fatty acid oxidation: 14, 21
- Vitamin B12 metabolism: 14, 9
- Phenylalanine metabolism: 14, 31
- Terpenoid backbone biosynthesis: 14, 18
- Glyoxylate and dicarboxylate metabolism: 13, 31
- Butanoate metabolism: 13, 27
- Lysine metabolism: 13, 26
- Alanine and aspartate metabolism: 13, 39
- CoA synthesis: 12, 28
- Glutamate metabolism: 12, 27
- Pentose and glucuronate interconversions: 12, 26
- Aminosugar metabolism: 12, 32
- Thiamine metabolism: 12, 20
- Vitamin B2 metabolism: 12, 25
- Purine synthesis: 11, 19
- Heme synthesis: 10, 19
- Beta-alanine metabolism: 9, 28
- Urea cycle: 9, 27
- Sulfur metabolism: 9, 31
- Tyrosine metabolism: 8, 28
- Glutathione metabolism: 8, 14
- Vitamin B6 metabolism: 7, 9
- Biotin metabolism: 7, 16
- Nucleotide sugar metabolism: 7, 14
- Galactose metabolism: 7, 20
- Sphingolipid metabolism: 6, 6
- Aminobenzoate degradation: 5, 17
- Plant polysaccharide degradation: 5, 3
- Drug metabolism: 5, 6
- N-glycan degradation: 5, 5
- Ascorbate and aldarate metabolism: 5, 10
- Tetrahydrobiopterin metabolism: 5, 8
- Cholesterol metabolism: 5, 10
- Nitrogen metabolism: 5, 5
- O-glycan degradation: 5, 3
- Selenoamino acid metabolism: 5, 23
- Inositol phosphate metabolism: 5, 3
- Unassigned: 5, 10
- Nucleotide salvage pathway: 4, 9
- Phenylpropanoid biosynthesis: 4, 2
- Bile acid metabolism: 4, 35
- Squalene and cholesterol synthesis: 4, 8
- Methane metabolism: 4, 4
- Fluorobenzoate degradation: 3, 1
- Biosynthesis of 12-, 14- and 16-membered macrolides: 3, 2
- Steroid metabolism: 3, 3
- Geraniol degradation: 3, 7
- Lipopolysaccharide biosynthesis: 3, 5
- Bile acid synthesis: 3, 9
- Vitamin A metabolism: 3, 7
- Fatty acid biosynthesis: 3, 1
- Isoquinoline alkaloid biosynthesis: 3, 3
- ROS detoxification: 3, 25
- Benzoate degradation: 2, 5
- Zeatin biosynthesis: 2, 2
- Toluene degradation: 2, 2
- Carbon fixation pathways in prokaryotes: 2, 7
- Tropane, piperidine and pyridine alkaloid biosynthesis: 2, 2
- Atrazine degradation: 2, 4
- Polyketide sugar unit biosynthesis: 2, 1
- tRNA Charging: 2, 4
- Biosynthesis of siderophore group nonribosomal peptides: 2, 17
- Taurine and hypotaurine metabolism: 2, 5
- Histone phosphorylation: 2, 6
- Limonene and pinene degradation: 2, 4
- Naphthalene degradation: 2, 4
- Others: 2, 4
- Glycine, serine and threonine metabolism: 1, 1
- Phosphonate and phosphinate metabolism: 1, 1
- Heparan sulfate degradation: 1, 3
- Indole alkaloid biosynthesis: 1, 2
- C5-branched dibasic acid metabolism: 1, 1
- Nicotine degradation: 1, 1
- Glycosphingolipid metabolism: 1, 2
- Arachidonic acid metabolism: 1, 1
- Ubiquinone synthesis: 1, 2
- Primary amine metabolism: 1, 1
- Cyanoamino acid metabolism: 1, 4
- Aminophosphonate metabolism: 1, 2
- Oxidative phosphorylation: 1, 2
- Lipoate metabolism: 1, 4
- Carbon fixation in photosynthetic organisms: 1, 1
- CoA catabolism: 1, 2